Transport, extracellular in Porphyromonas endodontalis ATCC 35406
Subsystem of EMBL GEMs Porphyromonas endodontalis ATCC 35406, a genome-scale metabolic model of Porphyromonas endodontalis ATCC 35406. It holds 31 reactions and 6 genes.
The model file names no subsystems; reactions are grouped by the subsystem or pathway that their identifiers have in BiGG, VMH, KEGG or MetaCyc, so a group may be only a fragment of its pathway.

- Acetoacetate [extracellular space] + H+ [extracellular space] ⇌ Acetoacetate [cytosol] + H+ [cytosol]. Acetoacetate transport via proton symport, no gene assigned.
- Acetaldehyde [extracellular space] ⇌ Acetaldehyde [cytosol]. Acetaldehyde reversible transport, spontaneous (no gene).
- Butyrate (n-C4:0) [extracellular space] + H+ [extracellular space] ⇌ Butyrate (n-C4:0) [cytosol] + H+ [cytosol]. Butyrate transport via proton symport, reversible, no gene assigned.
- Benzoate [extracellular space] ⇌ Benzoate [cytosol]. Benzoate transport (diffusion), spontaneous (no gene).
- Choline [extracellular space] + H+ [extracellular space] ⇌ Choline [cytosol] + H+ [cytosol]. Choline transport via proton symport, no gene assigned.
- CO2 [extracellular space] ⇌ CO2 [cytosol]. CO2 transporter via diffusion, spontaneous (no gene).
- Deoxyadenosine [extracellular space] + H+ [extracellular space] → Deoxyadenosine [cytosol] + H+ [cytosol]. Deoxyadenosine transport in via proton symport, encoded by LA319_RS01995 [WP_004333013_1].
- ATP [cytosol] + H2O [cytosol] + Meso-2,6-Diaminoheptanedioate [extracellular space] → Meso-2,6-Diaminoheptanedioate [cytosol] + ADP [cytosol] + H+ [cytosol] + Phosphate [cytosol]. M-diaminopimelic acid ABC transport, no gene assigned.
- Deoxycytidine [extracellular space] + H+ [extracellular space] → Deoxycytidine [cytosol] + H+ [cytosol]. Deoxycytidine transport in via proton symport, encoded by LA319_RS01995 [WP_004333013_1].
- Deoxyguanosine [extracellular space] + H+ [extracellular space] → Deoxyguanosine [cytosol] + H+ [cytosol]. Deoxyguanosine transport in via proton symport, encoded by LA319_RS01995 [WP_004333013_1].
- Deoxyinosine [extracellular space] + H+ [extracellular space] → Deoxyinosine [cytosol] + H+ [cytosol]. Deoxyinosine transport in via proton symport, encoded by LA319_RS01995 [WP_004333013_1].
- Deoxyuridine [extracellular space] + H+ [extracellular space] → Deoxyuridine [cytosol] + H+ [cytosol]. Deoxyuridine transport in via proton symport, encoded by LA319_RS01995 [WP_004333013_1].
- Ethanol [extracellular space] ⇌ Ethanol [cytosol]. Ethanol reversible transport, no gene assigned.
- D-Glucose [extracellular space] + H+ [extracellular space] → D-Glucose [cytosol] + H+ [cytosol]. D-glucose transport in via proton symport, encoded by LA319_RS00720 [WP_004333995_1].
- Glycolate [extracellular space] + H+ [extracellular space] ⇌ Glycolate [cytosol] + H+ [cytosol]. Glycolate transport via proton symport, reversible, no gene assigned.
- Guanosine [extracellular space] + H+ [extracellular space] → Guanosine [cytosol] + H+ [cytosol]. Guanosine transport in via proton symport, encoded by LA319_RS01995 [WP_004333013_1].
- H2O [extracellular space] ⇌ H2O [cytosol]. H2O transport via diffusion, spontaneous (no gene).
- Hydrogen sulfide [extracellular space] ⇌ Hydrogen sulfide [cytosol]. H2St, spontaneous (no gene).
- H+ [extracellular space] + Indole [extracellular space] ⇌ H+ [cytosol] + Indole [cytosol]. Indole transport via proton symport, reversible, no gene assigned.
- H+ [extracellular space] + Potassium [extracellular space] → H+ [cytosol] + Potassium [cytosol]. Potassium reversible transport  via proton symport, encoded by LA319_RS06645 [WP_004334095_1].
- H+ [extracellular space] + L-Lactate [extracellular space] ⇌ H+ [cytosol] + L-Lactate [cytosol]. L lactate reversible transport via proton symport, no gene assigned.
- L-Lysine [extracellular space] ⇌ L-Lysine [cytosol]. LYStiDF, no gene assigned.
- H+ [extracellular space] + L-Methionine [extracellular space] ⇌ H+ [cytosol] + L-Methionine [cytosol]. L methionine reversible transport via proton symport, no gene assigned.
- Sodium [cytosol] + H+ [extracellular space] → H+ [cytosol] + Sodium [extracellular space]. Sodium proton antiporter  HNA is 11, encoded by nhaA [WP_004332094_1] or LA319_RS00355 [WP_004333207_1].
- Ammonium [extracellular space] ⇌ Ammonium [cytosol]. Ammonia reversible transport, spontaneous (no gene).
- O2 [extracellular space] ⇌ O2 [cytosol]. O2 transport  diffusion, spontaneous (no gene).
- Pyridoxine [extracellular space] ⇌ Pyridoxine [cytosol]. Pyridoxine transport via diffusion, no gene assigned.
- Spermidine [cytosol] + H+ [extracellular space] → H+ [cytosol] + Spermidine [extracellular space]. Spermidine transport out via proton antiport, no gene assigned.
- Uracil [extracellular space] ⇌ Uracil [cytosol]. Uracil transport via facilated diffusion, encoded by LA319_RS02705 [WP_004333649_1].
- H+ [extracellular space] + Uridine [extracellular space] → H+ [cytosol] + Uridine [cytosol]. Uridine transport in via proton symport, encoded by LA319_RS01995 [WP_004333013_1].
- H+ [extracellular space] + Xanthosine [extracellular space] ⇌ H+ [cytosol] + Xanthosine [cytosol]. Xanthosine transport in via proton symport, encoded by LA319_RS01995 [WP_004333013_1].

Genes: LA319_RS01995, LA319_RS00720, LA319_RS06645, nhaA, LA319_RS00355, LA319_RS02705